Inorganic Ion Transport and Metabolism in an organism or community that the file does not name
Subsystem of bin2.fa_assembly.RAST.mdl (vicru93/Community-scale-metabolic-modelling-in-AD), a genome-scale metabolic model of an organism or community that the file does not name. It holds 8 reactions and 12 genes.
The model file names no subsystems; reactions are grouped by the subsystem or pathway that their identifiers have in BiGG, VMH, KEGG or MetaCyc, so a group may be only a fragment of its pathway.

- H2O [cytosol] + ATP [cytosol] + Cd2+ [cytosol] → ADP [cytosol] + Phosphate [cytosol] + H+ [cytosol] + Cd2+ [extracellular space]. Cadmium-translocating P-type ATPase (EC 3.6.3.46, 3.6.3.3), encoded by bin2.fa_assembly.RAST.CDS.2122 and bin2.fa_assembly.RAST.CDS.1911 and bin2.fa_assembly.RAST.CDS.417 and bin2.fa_assembly.RAST.CDS.2049. MetaNetX MNXR96495.
- H+ [extracellular space] + K+ [extracellular space] ⇌ H+ [cytosol] + K+ [cytosol]. potassium irreversible transport via proton symporter (EC 2.A.37.-.-), encoded by (bin2.fa_assembly.RAST.CDS.2293 and bin2.fa_assembly.RAST.CDS.2293_mRNA) or (bin2.fa_assembly.RAST.CDS.2294_mRNA and bin2.fa_assembly.RAST.CDS.2294). MetaNetX MNXR100951.
- Phosphate [cytosol] + H+ [cytosol] → Phosphate [extracellular space] + H+ [extracellular space]. Inorganic phosphate transporter (EC 2.A.20.-.-), encoded by bin2.fa_assembly.RAST.CDS.1324 and bin2.fa_assembly.RAST.CDS.1324_mRNA and bin2.fa_assembly.RAST.CDS.921 and bin2.fa_assembly.RAST.CDS.921_mRNA. MetaNetX MNXR102872.
- H2O [cytosol] + ATP [cytosol] + Hg2+ [cytosol] → ADP [cytosol] + Phosphate [cytosol] + H+ [cytosol] + Hg2+ [extracellular space]. Mercury (Hg+2) ABC transporter (periplasm), encoded by bin2.fa_assembly.RAST.CDS.2122 and bin2.fa_assembly.RAST.CDS.1911 and bin2.fa_assembly.RAST.CDS.417 and bin2.fa_assembly.RAST.CDS.2049. MetaNetX MNXR100623.
- H2O [cytosol] + ATP [cytosol] + fe3 [extracellular space] → ADP [cytosol] + Phosphate [cytosol] + H+ [cytosol] + fe3 [cytosol]. ATP phosphohydrolase (ferric-ion-transporting) (EC 3.6.3.30), no gene assigned. Rhea 12333; MetaNetX MNXR99525.
- Enterobactin + fe3 ⇌ Fe-enterochlin in the extracellular space. enterobactin Fe(III) binding (spontaneous), no gene assigned. MetaNetX MNXR135812.
- H+ [extracellular space] + Nitrite [extracellular space] → H+ [cytosol] + Nitrite [cytosol]. nitrite transport in via proton symport, reversible, no gene assigned. MetaNetX MNXR101984.
- H+ [cytosol] + 2 Cl- [extracellular space] → H+ [extracellular space] + 2 Cl- [cytosol]. Chloride/proton antiport, no gene assigned. MetaNetX MNXR96796.